Nucleotide Salvage Pathway in Homo sapiens
Subsystem of UACC_62_Zielinski_2017_core (PhysiCelldFBA/dfba_sbml_models), a genome-scale metabolic model of Homo sapiens. It holds 17 reactions and 14 genes.
The model file names no subsystems; reactions are grouped by the subsystem or pathway that their identifiers have in BiGG, VMH, KEGG or MetaCyc, so a group may be only a fragment of its pathway.

1. adenylate kinase (ADK1), EC 2.7.4.3
   AMP + ATP <-> 2 ADP  (cytosol)
   Genes: AK1 or AK5 or AK5 or AK7

2. adentylate kinase (GTP) (ADK3), EC 2.7.4.10, 2.7.4.4
   AMP + GTP <-> ADP + GDP  (cytosol)
   Genes: AK5 or AK5

3. guanylate kinase (GMP:ATP) (GK1), EC 2.7.4.8
   ATP + GMP <-> ADP + GDP  (cytosol)
   Genes: GUK1

4. nucleoside-diphosphate kinase (ATP:GDP) (NDPK1), EC 2.7.4.6
   ATP + GDP <-> ADP + GTP  (cytosol)
   Genes: (NME1 and NME2) or (NME1 and NME2) or NME3 or NME7 or NME6 or NME7

5. nucleoside-diphosphate kinase (ATP:UDP) (NDPK2), EC 2.7.4.6
   ATP + UDP <-> ADP + UTP  (cytosol)
   Genes: (NME1 and NME2) or (NME1 and NME2) or NME3 or NME6 or NME7 or NME7

6. nucleoside-diphosphate kinase (ATP:CDP) (NDPK3), EC 2.7.4.6
   ATP + CDP <-> ADP + CTP  (cytosol)
   Genes: (NME1 and NME2) or (NME1 and NME2) or NME3 or NME6 or NME7 or NME7

7. ribonucleoside-diphosphate reductase (ADP) (RNDR1), EC 1.17.4.1
   ADP + Reduced thioredoxin -> dADP + H2O + Oxidized thioredoxin  (cytosol)
   Genes: RRM1 and RRM2

8. nucleoside-diphosphate kinase (ATP:dADP) (NDPK8), EC 2.7.4.6
   ATP + dADP <-> ADP + dATP  (cytosol)
   Genes: (NME1 and NME2) or (NME1 and NME2) or NME3 or NME6 or NME7 or NME7

9. ribonucleoside-diphosphate reductase (GDP) (RNDR2), EC 1.17.4.1
   GDP + Reduced thioredoxin -> dGDP + H2O + Oxidized thioredoxin  (cytosol)
   Genes: RRM1 and RRM2

10. nucleoside-diphosphate kinase (ATP:dGDP) (NDPK5), EC 2.7.4.6
   ATP + dGDP <-> ADP + dGTP  (cytosol)
   Genes: (NME1 and NME2) or (NME1 and NME2) or NME3 or NME6 or NME7 or NME7

11. ribonucleoside-diphosphate reductase (CDP) (RNDR3), EC 1.17.4.1
   CDP + Reduced thioredoxin -> dCDP + H2O + Oxidized thioredoxin  (cytosol)
   Genes: RRM1 and RRM2

12. nucleoside-diphosphate kinase (ATP:dCDP) (NDPK7), EC 2.7.4.6
   ATP + dCDP <-> ADP + dCTP  (cytosol)
   Genes: (NME1 and NME2) or (NME1 and NME2) or NME3 or NME6 or NME7 or NME7

13. ribonucleoside-diphosphate reductase (UDP) (RNDR4), EC 1.17.4.1
   Reduced thioredoxin + UDP -> dUDP + H2O + Oxidized thioredoxin  (cytosol)
   Genes: RRM1 and RRM2

14. thymidylate synthase (TMDS), EC 2.1.1.45
   dUMP + 5,10-Methylenetetrahydrofolate -> 7,8-Dihydrofolate + dTMP  (cytosol)
   Genes: TYMS

15. dTMP kinase (DTMPK), EC 2.7.4.12, 2.7.4.13, 2.7.4.9
   ATP + dTMP <-> ADP + dTDP  (cytosol)
   Genes: DTYMK

16. nucleoside-diphosphate kinase (ATP:dTDP) (NDPK4), EC 2.7.4.6
   ATP + dTDP <-> ADP + dTTP  (cytosol)
   Genes: (NME1 and NME2) or (NME1 and NME2) or NME3 or NME6 or NME7 or NME7

17. UMP kinase (UMPK), EC 2.7.4.14, 2.7.4.22, 2.7.4.4
   ATP + UMP <-> ADP + UDP  (cytosol)
   Genes: CMPK1